Pathway: Lipopolysaccharide biosynthesis - Chlamydia trachomatis A/363
KEGG pathway ctrq00540
Organism: Chlamydia trachomatis A/363 (Prokaryotes > Bacteria > Chlamydiota > Chlamydia)
Projected from a reference pathway through KEGG orthologs, so not all of it need apply to this organism.
Class: Metabolism > Glycan biosynthesis and metabolism

## KDO2-lipid A biosynthesis, Raetz pathway, LpxL-LpxM type (module M00060, partly present)
Step 1: UDP-N-acetyl-alpha-D-glucosamine => UDP-3-O-(3-hydroxytetradecanoyl)-N-acetylglucosamine. (3R)-3-Hydroxytetradecanoyl-[acyl-carrier protein] + UDP-N-acetyl-alpha-D-glucosamine <=> Acyl-carrier protein + UDP-3-O-(3-hydroxytetradecanoyl)-N-acetylglucosamine (R04567, EC 2.3.1.129). Catalysed by UDP-N-acetylglucosamine acyltransferase: A363_00572.
Step 2: UDP-3-O-(3-hydroxytetradecanoyl)-N-acetylglucosamine => UDP-3-O-(3-hydroxytetradecanoyl)-D-glucosamine. UDP-3-O-(3-hydroxytetradecanoyl)-N-acetylglucosamine + H2O <=> UDP-3-O-(3-hydroxytetradecanoyl)-D-glucosamine + Acetate (R04587, EC 3.5.1.108). Catalysed by UDP-3-O-[3-hydroxymyristoyl] N-acetylglucosamine deacetylase: A363_00574.
Step 3: UDP-3-O-(3-hydroxytetradecanoyl)-D-glucosamine => UDP-2,3-bis(3-hydroxytetradecanoyl)glucosamine. UDP-3-O-(3-hydroxytetradecanoyl)-D-glucosamine + (3R)-3-Hydroxytetradecanoyl-[acyl-carrier protein] <=> UDP-2,3-bis(3-hydroxytetradecanoyl)glucosamine + Acyl-carrier protein (R04550, EC 2.3.1.191). Catalysed by UDP-3-O-[3-hydroxymyristoyl] glucosamine N-acyltransferase: A363_00260.
Step 4: UDP-2,3-bis(3-hydroxytetradecanoyl)glucosamine => Lipid X. Reaction R04549. No gene is listed for this step.
Step 5: UDP-2,3-bis(3-hydroxytetradecanoyl)glucosamine + Lipid X => Lipid A disaccharide. UDP-2,3-bis(3-hydroxytetradecanoyl)glucosamine + Lipid X <=> UDP + Lipid A disaccharide (R04606, EC 2.4.1.182). Catalysed by lipid-A-disaccharide synthase: A363_00439.
Step 6: Lipid A disaccharide => 2,3,2'3'-Tetrakis(3-hydroxytetradecanoyl)-D-glucosaminyl-1,6-beta-D-glucosamine 1,4'-bisphosphate. ATP + Lipid A disaccharide <=> ADP + 2,3,2'3'-Tetrakis(3-hydroxytetradecanoyl)-D-glucosaminyl-1,6-beta-D-glucosamine 1,4'-bisphosphate (R04657, EC 2.7.1.130). Catalysed by tetraacyldisaccharide 4'-kinase: A363_00430.
Step 7: 2,3,2'3'-Tetrakis(3-hydroxytetradecanoyl)-D-glucosaminyl-1,6-beta-D-glucosamine 1,4'-bisphosphate => 3-Deoxy-D-manno-octulosonyl-lipid IV(A). 2,3,2'3'-Tetrakis(3-hydroxytetradecanoyl)-D-glucosaminyl-1,6-beta-D-glucosamine 1,4'-bisphosphate + CMP-3-deoxy-D-manno-octulosonate <=> 3-Deoxy-D-manno-octulosonyl-lipid IV(A) + CMP (R04658, EC 2.4.99.12). Catalysed by 3-deoxy-D-manno-octulosonic-acid transferase: A363_00223.
Step 8: 3-Deoxy-D-manno-octulosonyl-lipid IV(A) => KDO2-lipid IVA. 3-Deoxy-D-manno-octulosonyl-lipid IV(A) + CMP-3-deoxy-D-manno-octulosonate <=> KDO2-lipid IVA + CMP (R05074, EC 2.4.99.13). Catalysed by 3-deoxy-D-manno-octulosonic-acid transferase: A363_00223.
Step 9: KDO2-lipid IVA => Lauroyl-KDO2-lipid IV(A). Dodecanoyl-[acyl-carrier protein] + KDO2-lipid IVA <=> Lauroyl-KDO2-lipid IV(A) + Acyl-carrier protein (R05146, EC 2.3.1.241). Catalysed by Kdo2-lipid IVA lauroyltransferase/acyltransferase: A363_00011.
Step 10: Lauroyl-KDO2-lipid IV(A) => KDO2-lipid A. Reaction R05075. No gene is listed for this step.

## Further reactions
* Octadecanoyl-[acyl-carrier protein] + H. pylori KDO2-lipid IVA <=> Stearoyl-KDO2-lipid IVA + Acyl-carrier protein (R12193, EC 2.3.1.-). Catalysed by Kdo2-lipid IVA lauroyltransferase/acyltransferase: A363_00011.
* 3-Deoxy-D-manno-octulosonyl-lipid IV(A) + CMP-3-deoxy-D-manno-octulosonate <=> Di[3-deoxy-D-manno-octulosonyl]-lipid IV(A) + CMP (R06285, EC 2.4.99.13). Catalysed by 3-deoxy-D-manno-octulosonic-acid transferase: A363_00223.
